Glycolysis/gluconeogenesis in Pseudomonas aeruginosa 152504
Subsystem of AGORA2 Pseudomonas aeruginosa 152504, a genome-scale metabolic model of Pseudomonas aeruginosa 152504, version 2.01. It holds 28 reactions and 42 genes.
Reactions are grouped by the subsystem they have in other AGORA2 strains.

reaction | equation | compartment | EC | gene rule | PMID
ALCD2x: alcohol dehydrogenase (ethanol) | Ethanol + NAD+ <-> Acetaldehyde + H+ + NADH | cytoplasm | 1.1.1.1, 1.1.1.71 | PA15_RS19825 or PA15_RS11305 or PA15_RS28605 or PA15_RS25565 or PA15_RS30085 | -
ALDD2x: Aldehyde Dehydrogenase (Acetaldehyde, NAD) | Acetaldehyde + H2O + NAD+ -> Acetate + 2 H+ + NADH | cytoplasm | 1.2.1.3, 1.2.1.5 | PA15_RS28570 or PA15_RS15570 or PA15_RS20880 or PA15_RS09470 or PA15_RS01160 or PA15_RS08645 or PA15_RS18655 | -
ACS: Acetyl Coenzyme A Synthetase | Acetate + ATP + CoA -> Acetyl-CoA + AMP + Diphosphate | cytoplasm | 6.2.1.1 | PA15_RS13005 or PA15_RS23010 | -
PDHbr: pyruvate dehydrogenase (dihydrolipoamide) reversible | S-Acetyldihydrolipoamide + CoA <-> Acetyl-CoA + dihydrolipoamide | cytoplasm | 2.3.1.12 | PA15_RS24475 or PA15_RS09290 | -
PDHc: pyruvate dehydrogenase (dihydrolipoamide dehydrogenase) | dihydrolipoamide + NAD+ -> H+ + lipoamide + NADH | cytoplasm | 1.8.1.4 | PA15_RS29960 or PA15_RS23520 or PA15_RS26360 | -
ALDD8x: aldehyde dehydrogenase D glyceraldehyde NAD | D-Glyceraldehyde + H2O + NAD+ -> D-glycerate + 2 H+ + NADH | cytoplasm | - | PA15_RS20880 or PA15_RS09470 or PA15_RS01160 or PA15_RS08645 or PA15_RS18655 or PA15_RS28570 or PA15_RS15570 | -
ENO: Enolase | D-Glycerate 2-phosphate <-> H2O + Phosphoenolpyruvate | cytoplasm | 4.2.1.11 | 983919.3.1288_3.peg | -
PYK: Pyruvate Kinase | ADP + H+ + Phosphoenolpyruvate -> ATP + Pyruvate | cytoplasm | 2.7.1.40 | 983919.3.2616_36.peg or 983919.3.3898_36.peg | -
LDH_L: L-Lactate Dehydrogenase | L-lactate + NAD+ <-> H+ + NADH + Pyruvate | cytoplasm | 1.1.1.27 | PA15_RS30590 or PA15_RS23210 | -
PPS: phosphoenolpyruvate synthase | ATP + H2O + Pyruvate -> AMP + 2 H+ + Phosphoenolpyruvate + phosphate | cytoplasm | 2.7.9.2 | PA15_RS27315 | -
FRUK: fructose-1-phosphate kinase | ATP + D-Fructose 1-phosphate -> ADP + D-Fructose 1,6-bisphosphate + H+ | cytoplasm | 2.7.1.56 | unknown gene and PA15_RS06260 | -
FBA: Fructose-Bisphosphate Aldolase | D-Fructose 1,6-bisphosphate <-> Dihydroxyacetone phosphate + Glyceraldehyde 3-phosphate | cytoplasm | 4.1.2.13 | 983919.3.2967_5.peg | -
TPI: Triose-Phosphate Isomerase | Dihydroxyacetone phosphate <-> Glyceraldehyde 3-phosphate | cytoplasm | 5.3.1.1 | 983919.3.1249_45.peg | -
GAPD: Glyceraldehyde-3-Phosphate Dehydrogenase | Glyceraldehyde 3-phosphate + NAD+ + phosphate <-> 3-Phospho-D-glyceroyl phosphate + H+ + NADH | cytoplasm | 1.2.1.12, 1.2.1.59 | 983919.3.2211_11.peg or 983919.3.4575_11.peg or 983919.3.5156_13.peg | -
ACYP: Acylphosphatase | 3-Phospho-D-glyceroyl phosphate + H2O -> 3-Phospho-D-glycerate + H+ + phosphate | cytoplasm | 3.6.1.7 | PA15_RS12640 | -
PGK: Phosphoglycerate Kinase | 3-Phospho-D-glycerate + ATP <-> 3-Phospho-D-glyceroyl phosphate + ADP | cytoplasm | 2.7.2.3 | 983919.3.2964_30.peg | -
GAPD_NADP: D-Glyceraldehyde-3-phosphate:NADP+ oxidoreductase(phosphorylating) | Glyceraldehyde 3-phosphate + NADP+ + phosphate <-> 3-Phospho-D-glyceroyl phosphate + H+ + NADPH | cytoplasm | 1.2.1.13, 1.2.1.59 | 983919.3.1497_15.peg or 983919.3.5156_13.peg | -
PGM: Phosphoglycerate Mutase | D-Glycerate 2-phosphate <-> 3-Phospho-D-glycerate | cytoplasm | 5.4.2.1, 5.4.2.11, 5.4.2.12 | 983919.3.4720_34.peg | -
FBP: Fructose-Bisphosphatase | D-Fructose 1,6-bisphosphate + H2O -> D-Fructose 6-phosphate + phosphate | cytoplasm | 3.1.3.11 | 983919.3.2867_8.peg | -
G6PI3: beta-D-Glucose 6-phosphate ketol-isomerase | beta-D-glucose 6-phosphate <-> D-Fructose 6-phosphate | cytoplasm | 5.3.1.9 | PA15_RS23005 | -
PFK: Phosphofructokinase | ATP + D-Fructose 6-phosphate -> ADP + D-Fructose 1,6-bisphosphate + H+ | cytoplasm | 2.7.1.11 | - | -
PGI: Glucose-6-Phosphate Isomerase | D-Glucose 6-phosphate <-> D-Fructose 6-phosphate | cytoplasm | 5.3.1.9 | 983919.3.1232_27.peg | -
GALM1r: aldose 1-epimerase (glucose), reversible | beta D-glucose <-> D-glucose | cytoplasm | 5.1.3.3 | PA15_RS19800 or PA15_RS04380 | -
HEX1: Hexokinase (D-Glucose:ATP) | ATP + D-glucose -> ADP + D-Glucose 6-phosphate + H+ | cytoplasm | 2.7.1.1, 2.7.1.2 | PA15_RS04420 | -
G6PI: alpha-D-Glucose 6-phosphate ketol-isomerase | D-Glucose 6-phosphate <-> beta-D-glucose 6-phosphate | cytoplasm | 5.3.1.9 | PA15_RS23005 | -
PGMT: Phosphoglucomutase | D-Glucose 1-phosphate <-> D-Glucose 6-phosphate | cytoplasm | 5.4.2.2, 5.4.2.5, 5.4.2.8 | PA15_RS20830 | -
HEXb: ATPD-glucose 6-phosphotransferase | ATP + beta D-glucose -> ADP + beta-D-glucose 6-phosphate + H+ | cytoplasm | 2.7.1.1 | PA15_RS04420 | -
PFK_2: Phosphofructokinase | ATP + D-Tagatose 6-phosphate -> ADP + H+ + D-Tagatose 1,6-biphosphate | cytoplasm | 2.7.1.11 | unknown gene and PA15_RS06260 | -

Genes: PA15_RS13005, PA15_RS23010, PA15_RS12640, PA15_RS19825, PA15_RS11305, PA15_RS28605, PA15_RS25565, PA15_RS30085, PA15_RS28570, PA15_RS15570, PA15_RS20880, PA15_RS09470, PA15_RS01160, PA15_RS08645, PA15_RS18655, 983919.3.1288_3.peg, 983919.3.2967_5.peg, 983919.3.2867_8.peg, PA15_RS06260, PA15_RS23005, PA15_RS19800, PA15_RS04380, 983919.3.2211_11.peg, 983919.3.4575_11.peg, 983919.3.5156_13.peg, 983919.3.1497_15.peg, PA15_RS04420, PA15_RS30590, PA15_RS23210, PA15_RS24475, PA15_RS09290, PA15_RS29960, PA15_RS23520, PA15_RS26360, 983919.3.1232_27.peg, 983919.3.2964_30.peg, 983919.3.4720_34.peg, PA15_RS20830, PA15_RS27315, 983919.3.2616_36.peg, 983919.3.3898_36.peg, 983919.3.1249_45.peg